Fatty acid synthesis in Lactobacillus iners LEAF 2053A b
Subsystem of AGORA2 Lactobacillus iners LEAF 2053A b, a genome-scale metabolic model of Lactobacillus iners LEAF 2053A b, version 2.01. It holds 49 reactions.
Reactions are grouped by the subsystem they have in other AGORA2 strains.

1. 10-methyl-3-hydroxy-dodecanoyl-ACP hydro-lyase (3HAD10M12), EC 4.2.1.59
   10-methyl-3-hydroxy-dodecanoyl-ACP -> 10-methyl-trans-dodec-2-enoyl-ACP + H2O  (cytoplasm)

2. 10mtddec2eACP[c][e]:nad[c]P+ oxidoreductase (A-specific) (EAR10M12), EC 1.3.1.10
   10-methyl-trans-dodec-2-enoyl-ACP + H+ + NADPH -> 10-methyl-dodecanoyl-ACP + NADP+  (cytoplasm)

3. 10-methyl-dodecanoyl-ACPmalonyl-[acyl-carrier-protein] C-acyltransferase (decarboxylating) (3OAS10M12), EC 2.3.1.41
   10-methyl-dodecanoyl-ACP + H+ + Malonyl-[acyl-carrier protein] -> 12-methyl-3-oxo-tetra-decanoyl-ACP + acyl carrier protein + CO2  (cytoplasm)

4. 12-methyl-3-oxo-tetra-decanoyl-ACPNADP+ oxidoreductase (3OAR12M14), EC 1.1.1.100
   12-methyl-3-oxo-tetra-decanoyl-ACP + H+ + NADPH <-> 12-methyl-3-hydroxy-tetra-decanoyl-ACP + NADP+  (cytoplasm)

5. 12-methyl-3-hydroxy-tetra-decanoyl-ACP hydro-lyase (3HAD12M14), EC 4.2.1.59
   12-methyl-3-hydroxy-tetra-decanoyl-ACP -> 12-methyl-trans-tetra-dec-2-enoyl-ACP + H2O  (cytoplasm)

6. 12-methyl-trans-tetra-dec-2-enoyl-ACPNAD+ oxidoreductase (A-specific) (EAR12M14x), EC 1.3.1.9
   12-methyl-trans-tetra-dec-2-enoyl-ACP + H+ + NADH -> 12-methyl-tetra-decanoyl-ACP + NAD+  (cytoplasm)

7. 12-methyl-tetra-decanoyl-ACPmalonyl-[acyl-carrier-protein] C-acyltransferase (decarboxylating) (3OAS12M14), EC 2.3.1.41
   12-methyl-tetra-decanoyl-ACP + H+ + Malonyl-[acyl-carrier protein] -> 14-methyl-3-oxo-hexa-decanoyl-ACP + acyl carrier protein + CO2  (cytoplasm)

8. 14-methyl-3-oxo-hexa-decanoyl-ACPNADP+ oxidoreductase (3OAR14M16), EC 1.1.1.100
   14-methyl-3-oxo-hexa-decanoyl-ACP + H+ + NADPH <-> 14-methyl-3-hydroxy-hexa-decanoyl-ACP + NADP+  (cytoplasm)

9. 14-methyl-3-hydroxy-hexa-decanoyl-ACP hydro-lyase (3HAD14M16), EC 4.2.1.59
   14-methyl-3-hydroxy-hexa-decanoyl-ACP -> 14-methyl-trans-hexa-dec-2-enoyl-ACP + H2O  (cytoplasm)

10. 14mtpalm2eACP[c][e]:nad[c]P+ oxidoreductase (A-specific) (EAR14M16), EC 1.3.1.10
   14-methyl-trans-hexa-dec-2-enoyl-ACP + H+ + NADPH -> 14-methyl-hexa-decanoyl-ACP + NADP+  (cytoplasm)

11. Fatty acid biosynthesis (n-C18:0), reversed (C180SNrev)
   7 acyl carrier protein + 7 CO2 + 8 H2O + 16 NADP+ + Octadecanoyl-ACP (n-C18:0ACP) -> Acetoacetyl-ACP + 23 H+ + 7 Malonyl-[acyl-carrier protein] + 16 NADPH  (cytoplasm)

12. 11-methyl-dodecanoyl-ACPmalonyl-[acyl-carrier-protein] C-acyltransferase (decarboxylating) (3OAS11M12), EC 2.3.1.41
   11-methyl-dodecanoyl-ACP + H+ + Malonyl-[acyl-carrier protein] -> 13-methyl-3-oxo-tetra-decanoyl-ACP + acyl carrier protein + CO2  (cytoplasm)

13. 13-methyl-3-oxo-tetra-decanoyl-ACPNADP+ oxidoreductase (3OAR13M14), EC 1.1.1.100
   13-methyl-3-oxo-tetra-decanoyl-ACP + H+ + NADPH <-> 13-methyl-3-hydroxy-tetra-decanoyl-ACP + NADP+  (cytoplasm)

14. 13-methyl-3-hydroxy-tetra-decanoyl-ACP hydro-lyase (3HAD13M14), EC 4.2.1.59
   13-methyl-3-hydroxy-tetra-decanoyl-ACP -> 13-methyl-trans-tetra-dec-2-enoyl-ACP + H2O  (cytoplasm)

15. 13-methyl-trans-tetra-dec-2-enoyl-ACPNAD+ oxidoreductase (A-specific) (EAR13M14x), EC 1.3.1.9
   13-methyl-trans-tetra-dec-2-enoyl-ACP + H+ + NADH -> 13-methyl-tetra-decanoyl-ACP + NAD+  (cytoplasm)

16. 13-methyl-tetra-decanoyl-ACPmalonyl-[acyl-carrier-protein] C-acyltransferase (decarboxylating) (3OAS13M14), EC 2.3.1.41
   13-methyl-tetra-decanoyl-ACP + H+ + Malonyl-[acyl-carrier protein] -> 15-methyl-3-oxo-hexa-decanoyl-ACP + acyl carrier protein + CO2  (cytoplasm)

17. 15-methyl-3-oxo-hexa-decanoyl-ACPNADP+ oxidoreductase (3OAR15M16), EC 1.1.1.100
   15-methyl-3-oxo-hexa-decanoyl-ACP + H+ + NADPH <-> 15-methyl-3-hydroxy-hexa-decanoyl-ACP + NADP+  (cytoplasm)

18. 15-methyl-3-hydroxy-hexa-decanoyl-ACP hydro-lyase (3HAD15M16), EC 4.2.1.59
   15-methyl-3-hydroxy-hexa-decanoyl-ACP -> 15-methyl-trans-hexa-dec-2-enoyl-ACP + H2O  (cytoplasm)

19. 15mtpalm2eACP[c][e]:nad[c]P+ oxidoreductase (A-specific) (EAR15M16), EC 1.3.1.10
   15-methyl-trans-hexa-dec-2-enoyl-ACP + H+ + NADPH -> 15-methyl-hexa-decanoyl-ACP + NADP+  (cytoplasm)

20. 3-methylbutanoyl-ACPmalonyl-[acyl-carrier-protein] C-acyltransferase (decarboxylating) (3OAS3M4), EC 2.3.1.41
   3-methylbutanoyl-ACP,isovaleryl-ACP + H+ + Malonyl-[acyl-carrier protein] -> 5-methyl-3-oxo-hexanoyl-ACP + acyl carrier protein + CO2  (cytoplasm)

21. 5-methyl-3-oxo-hexanoyl-ACPNADP+ oxidoreductase (3OAR5M6), EC 1.1.1.100
   5-methyl-3-oxo-hexanoyl-ACP + H+ + NADPH <-> 5-methyl-3-hydroxy-hexanoyl-ACP + NADP+  (cytoplasm)

22. 5-methyl-3-hydroxy-hexanoyl-ACP hydro-lyase (3HAD5M6), EC 4.2.1.59
   5-methyl-3-hydroxy-hexanoyl-ACP -> 5-methyl-trans-hex-2-enoyl-ACP + H2O  (cytoplasm)

23. 5mthex2eACP[c][e]:nad[c]P+ oxidoreductase (A-specific) (EAR5M6), EC 1.3.1.10
   5-methyl-trans-hex-2-enoyl-ACP + H+ + NADPH -> 5-methyl-hexanoyl-ACP + NADP+  (cytoplasm)

24. 5-methyl-hexanoyl-ACPmalonyl-[acyl-carrier-protein] C-acyltransferase (decarboxylating) (3OAS5M6), EC 2.3.1.41
   5-methyl-hexanoyl-ACP + H+ + Malonyl-[acyl-carrier protein] -> 7-methyl-3-oxo-octanoyl-ACP + acyl carrier protein + CO2  (cytoplasm)

25. 7-methyl-3-oxo-octanoyl-ACPNADP+ oxidoreductase (3OAR7M8), EC 1.1.1.100
   7-methyl-3-oxo-octanoyl-ACP + H+ + NADPH <-> 7-methyl-3-hydroxy-octanoyl-ACP + NADP+  (cytoplasm)

26. 7-methyl-3-hydroxy-octanoyl-ACP hydro-lyase (3HAD7M8), EC 4.2.1.59
   7-methyl-3-hydroxy-octanoyl-ACP -> 7-methyl-trans-oct-2-enoyl-ACP + H2O  (cytoplasm)

27. 7mtoct2eACP[c][e]:nad[c]P+ oxidoreductase (A-specific) (EAR7M8), EC 1.3.1.10
   7-methyl-trans-oct-2-enoyl-ACP + H+ + NADPH -> 7-methyl-octanoyl-ACP + NADP+  (cytoplasm)

28. 7-methyl-octanoyl-ACPmalonyl-[acyl-carrier-protein] C-acyltransferase (decarboxylating) (3OAS7M8), EC 2.3.1.41
   7-methyl-octanoyl-ACP + H+ + Malonyl-[acyl-carrier protein] -> 9-methyl-3-oxo-decanoyl-ACP + acyl carrier protein + CO2  (cytoplasm)

29. 9-methyl-3-oxo-decanoyl-ACPNADP+ oxidoreductase (3OAR9M10), EC 1.1.1.100
   9-methyl-3-oxo-decanoyl-ACP + H+ + NADPH <-> 9-methyl-3-hydroxy-decanoyl-ACP + NADP+  (cytoplasm)

30. 9-methyl-3-hydroxy-decanoyl-ACP hydro-lyase (3HAD9M10), EC 4.2.1.59
   9-methyl-3-hydroxy-decanoyl-ACP -> 9-methyl-trans-dec-2-enoyl-ACP + H2O  (cytoplasm)

31. 9-methyl-trans-dec-2-enoyl-ACPNAD+ oxidoreductase (A-specific) (EAR9M10x), EC 1.3.1.9
   9-methyl-trans-dec-2-enoyl-ACP + H+ + NADH -> 9-methyl-decanoyl-ACP + NAD+  (cytoplasm)

32. 9-methyl-decanoyl-ACPmalonyl-[acyl-carrier-protein] C-acyltransferase (decarboxylating) (3OAS9M10), EC 2.3.1.41
   9-methyl-decanoyl-ACP + H+ + Malonyl-[acyl-carrier protein] -> 11-methyl-3-oxo-dodecanoyl-ACP + acyl carrier protein + CO2  (cytoplasm)

33. 11-methyl-3-oxo-dodecanoyl-ACPNADP+ oxidoreductase (3OAR11M12), EC 1.1.1.100
   11-methyl-3-oxo-dodecanoyl-ACP + H+ + NADPH <-> 11-methyl-3-hydroxy-dodecanoyl-ACP + NADP+  (cytoplasm)

34. 11-methyl-3-hydroxy-dodecanoyl-ACP hydro-lyase (3HAD11M12), EC 4.2.1.59
   11-methyl-3-hydroxy-dodecanoyl-ACP -> 11-methyl-trans-dodec-2-enoyl-ACP + H2O  (cytoplasm)

35. 11-methyl-trans-dodec-2-enoyl-ACPNAD+ oxidoreductase (A-specific) (EAR11M12x), EC 1.3.1.9
   11-methyl-trans-dodec-2-enoyl-ACP + H+ + NADH -> 11-methyl-dodecanoyl-ACP + NAD+  (cytoplasm)

36. 4-methyl-3-oxo-hexanoyl-ACPmalonyl-[acyl-carrier-protein] C-acyltransferase (decarboxylating) (3OAS4M3O6), EC 2.3.1.41
   2-methylbutanoyl-ACP,2-methylbutyryl-ACP + H+ + Malonyl-[acyl-carrier protein] -> 4-methyl-3-oxo-hexanoyl-ACP + acyl carrier protein + CO2  (cytoplasm)

37. 4-methyl-3-oxo-hexanoyl-ACPNADP+ oxidoreductase (3OAR4M6), EC 1.1.1.100
   4-methyl-3-oxo-hexanoyl-ACP + H+ + NADPH <-> 4-methyl-3-hydroxy-hexanoyl-ACP + NADP+  (cytoplasm)

38. 4-methyl-3-hydroxy-hexanoyl-ACP hydro-lyase (3HAD4M6), EC 4.2.1.59
   4-methyl-3-hydroxy-hexanoyl-ACP -> 4-methyl-trans-hex-2-enoyl-ACP + H2O  (cytoplasm)

39. 4mthex2eACP[c][e]:nad[c]P+ oxidoreductase (A-specific) (EAR4M6), EC 1.3.1.10
   4-methyl-trans-hex-2-enoyl-ACP + H+ + NADPH -> 4-methyl-hexanoyl-ACP + NADP+  (cytoplasm)

40. 4-methyl-hexanoyl-ACPmalonyl-[acyl-carrier-protein] C-acyltransferase (decarboxylating) (3OAS4M6), EC 2.3.1.41
   4-methyl-hexanoyl-ACP + H+ + Malonyl-[acyl-carrier protein] -> 6-methyl-3-oxo-octanoyl-ACP + acyl carrier protein + CO2  (cytoplasm)

41. 6-methyl-3-oxo-octanoyl-ACPNADP+ oxidoreductase (3OAR6M8), EC 1.1.1.100
   6-methyl-3-oxo-octanoyl-ACP + H+ + NADPH <-> 6-methyl-3-hydroxy-octanoyl-ACP + NADP+  (cytoplasm)

42. 6-methyl-3-hydroxy-octanoyl-ACP hydro-lyase (3HAD6M8), EC 4.2.1.59
   6-methyl-3-hydroxy-octanoyl-ACP -> 6-methyl-trans-oct-2-enoyl-ACP + H2O  (cytoplasm)

43. 6-methyl-trans-oct-2-enoyl-ACPNAD+ oxidoreductase (A-specific) (EAR6M8x), EC 1.3.1.9
   6-methyl-trans-oct-2-enoyl-ACP + H+ + NADH -> 6-methyl-octanoyl-ACP + NAD+  (cytoplasm)

44. 6-methyl-octanoyl-ACPmalonyl-[acyl-carrier-protein] C-acyltransferase (decarboxylating) (3OAS6M8), EC 2.3.1.41
   6-methyl-octanoyl-ACP + H+ + Malonyl-[acyl-carrier protein] -> 8-methyl-3-oxo-decanoyl-ACP + acyl carrier protein + CO2  (cytoplasm)

45. 8-methyl-3-oxo-decanoyl-ACPNADP+ oxidoreductase (3OAR8M10), EC 1.1.1.100
   8-methyl-3-oxo-decanoyl-ACP + H+ + NADPH <-> 8-methyl-3-hydroxy-decanoyl-ACP + NADP+  (cytoplasm)

46. 8-methyl-3-hydroxy-decanoyl-ACP hydro-lyase (3HAD8M10), EC 4.2.1.59
   8-methyl-3-hydroxy-decanoyl-ACP -> 8-methyl-trans-dec-2-enoyl-ACP + H2O  (cytoplasm)

47. 8-methyl-trans-dec-2-enoyl-ACPNAD+ oxidoreductase (A-specific) (EAR8M10x), EC 1.3.1.9
   8-methyl-trans-dec-2-enoyl-ACP + H+ + NADH -> 8-methyl-decanoyl-ACP + NAD+  (cytoplasm)

48. 8-methyl-decanoyl-ACPmalonyl-[acyl-carrier-protein] C-acyltransferase (decarboxylating) (3OAS8M10), EC 2.3.1.41
   8-methyl-decanoyl-ACP + H+ + Malonyl-[acyl-carrier protein] -> 10-methyl-3-oxo-dodecanoyl-ACP + acyl carrier protein + CO2  (cytoplasm)

49. 10-methyl-3-oxo-dodecanoyl-ACPNADP+ oxidoreductase (3OAR10M12), EC 1.1.1.100
   10-methyl-3-oxo-dodecanoyl-ACP + H+ + NADPH <-> 10-methyl-3-hydroxy-dodecanoyl-ACP + NADP+  (cytoplasm)